Methionine Metabolism in an organism or community that the file does not name
Subsystem of 23973 (SBRG/Pseudomonas_putida_GEMs), a genome-scale metabolic model of an organism or community that the file does not name. It holds 18 reactions and 19 genes.
The model file names no subsystems; reactions are grouped by the subsystem or pathway that their identifiers have in BiGG, VMH, KEGG or MetaCyc, so a group may be only a fragment of its pathway.

reaction | equation | compartment | EC | gene rule | PMID
HSERTA: homoserine O trans acetylase | Acetyl-CoA + L-Homoserine <=> O Acetyl L homoserine + CoA | cytosol | 2.3.1.31 | PP_5097 and PP_5098 | -
AHSERL2: O acetylhomoserine thiol lyase | O Acetyl L homoserine + Hydrogen sulfide => Acetate + H+ + L-Homocysteine | cytosol | 4.2.99.8 | PP_2528 or PP_2001 | -
CYSTS: cystathionine beta synthase | L-Homocysteine + L-Serine => L-Cystathionine + H2O | cytosol | 4.2.1.22 | PP_0658 | -
CYSTGL: cystathionine g lyase | L-Cystathionine + H2O => 2-Oxobutanoate + L-Cysteine + Ammonium | cytosol | 4.4.1.1 | PP_4594 or PP_0659 | -
SHSL1: O succinylhomoserine lyase L cysteine | L-Cysteine + O-Succinyl-L-homoserine => L-Cystathionine + H+ + Succinate | cytosol | 4.2.99.9 | PP_0659 or PP_4594 | -
CYSTL: cystathionine b lyase | L-Cystathionine + H2O => L-Homocysteine + Ammonium + Pyruvate | cytosol | 4.4.1.8 | - | -
HCYSMT: homocysteine S methyltransferase | S-Adenosyl-L-methionine + L-Homocysteine => S-Adenosyl-L-homocysteine + H+ + L-Methionine | cytosol | 2.1.1.10 | PP_0658 | -
AHCYSNS: S-adenosylhomocysteine nucleosidase | S-Adenosyl-L-homocysteine + H2O => Adenine + S-Ribosyl-L-homocysteine | cytosol | 3.2.2.9 | 12633_02768 | -
METAT: methionine adenosyltransferase | ATP + H2O + L-Methionine => S-Adenosyl-L-methionine + Phosphate + Diphosphate | cytosol | 2.5.1.6 | PP_4967 | -
METGL: methionine g lyase | H2O + L-Methionine => 2-Oxobutanoate + Methanethiol + Ammonium | cytosol | 4.4.1.11 | PP_1308 | -
METOX1s: methionine oxidation spontaneous | Hydrogen peroxide + L-Methionine => H2O + L-Methionine Sulfoxide | cytosol | - | PP_s0001 | -
METSOXR1: L methionine S oxide reductase | L-Methionine Sulfoxide + Reduced thioredoxin => H2O + L-Methionine + Oxidized thioredoxin | cytosol | 1.8.4.5 | ((PP_0336 or PP_1877) and PP_5069) or ((PP_0336 or PP_1877) and PP_5215) or ((PP_0336 or PP_1877) and PP_0510) | -
METOX2s: methionine oxidation 2 spontaneous | Hydrogen peroxide + L-Methionine => H2O + L-methionine-R-sulfoxide | cytosol | - | PP_s0001 | -
METSOXR2: L methionine R sulfoxide reductase | L-methionine-R-sulfoxide + Reduced thioredoxin => H2O + L-Methionine + Oxidized thioredoxin | cytosol | 1.8.4.14 | ((PP_0336 or PP_1877) and PP_5069) or ((PP_0336 or PP_1877) and PP_5215) or ((PP_0336 or PP_1877) and PP_0510) | -
METNA: L-amino acid N-acyltransferase | Acetyl-CoA + L-Methionine <=> N-Acetylmethionine + CoA + H+ | cytosol | - | PP_4846 | -
HCYSMT2: Homocysteine Methyltransferase | L-Homocysteine + S-Methyl-L-methionine => H+ + 2 L-Methionine | cytosol | 2.1.1.10 | PP_0658 | -
METS: methionine synthase | 5-Methyltetrahydrofolate + L-Homocysteine => H+ + L-Methionine + 5,6,7,8-Tetrahydrofolate | cytosol | 2.1.1.13 | PP_2698 or PP_2375 | -
SHSL2r: O succinylhomoserine lyase H2S | Hydrogen sulfide + O-Succinyl-L-homoserine => H+ + L-Homocysteine + Succinate | cytosol | 4.2.99.9 | PP_2528 | -